Carbon fixation pathways in prokaryotes - Mycoplasmopsis fermentans JER
KEGG pathway mfr00720
Organism: Mycoplasmopsis fermentans JER (Prokaryotes > Bacteria > Mycoplasmatota > Mycoplasmopsis)
Derived from the reference map by orthology, which does not show that the pathway is active here.
Class: Metabolism > Energy metabolism

Phosphate acetyltransferase-acetate kinase pathway, acetyl-CoA => acetate (module M00579, complete in this genome):
Step 1: Acetyl-CoA <=> Acetyl phosphate. Acetyl-CoA + Orthophosphate <=> CoA + Acetyl phosphate (R00230, EC 2.3.1.8). Catalysed by phosphate acetyltransferase: pta (MFE_01710).
Step 2: Acetyl phosphate <=> Acetate. ATP + Acetate <=> ADP + Acetyl phosphate (R00315, EC 2.7.2.1). Catalysed by acetate kinase: ackA (MFE_01700).

Further reactions:
- 10-Formyltetrahydrofolate => 5,10-Methenyltetrahydrofolate. 5,10-Methenyltetrahydrofolate + H2O <=> 10-Formyltetrahydrofolate + H+ (R01655, EC 3.5.4.9). Catalysed by methylenetetrahydrofolate dehydrogenase (NADP+) / methenyltetrahydrofolate cyclohydrolase: folD (MFE_01740).
- 5,10-Methenyltetrahydrofolate => 5,10-Methylenetetrahydrofolate. 5,10-Methylenetetrahydrofolate + NADP+ <=> 5,10-Methenyltetrahydrofolate + NADPH (R01220, EC 1.5.1.5). Catalysed by methylenetetrahydrofolate dehydrogenase (NADP+) / methenyltetrahydrofolate cyclohydrolase: folD.

Modules complete in this genome:
- Phosphate acetyltransferase-acetate kinase pathway, acetyl-CoA => acetate (M00579)
